Trehalose Biosynthesis I (SMP0519621)

Organism: Serratia liquefaciens ATCC 27592
Category: Metabolite Pathway / Metabolic
Propagated by homology from SMP0002100

Summary
Trehalose is a disaccharide made of two glucose molecules that can be used as a store of energy, as well as water retention and protection from freezing at low temperatures. In this pathway, glucose-6-phosphate from the galactose metabolism pathway combines with uridine diphosphate glucose to form alpha,alpha-trehalose 6-phosphate, as well as uridine 5’-diphosphate and a hydrogen ion as byroducts in a reaction catalyzed by alpha,alpha-trehalose-phosphate synthase [UDP-forming]. Following this, alpha,alpha-trehalose 6-phosphate is converted to alpha,alpha-trehalose following the hydrolytic cleavage of its phosphate group by trehalose-phosphate phosphatase. Alpha,alpha-trehalose can then function as energy stores until it is broken down as a part of the trehalose degradation pathway when needed.